AGORA2 Streptococcus pneumoniae GA47283: genome-scale metabolic model of Streptococcus pneumoniae GA47283 (version 2.01)
AGORA2 reconstructs the metabolism of human-associated microbes: drafts from KBase/ModelSEED refined with the DEMETER pipeline (Heinken et al. 2023, PMID 36658342).

The model has 1072 reactions, 933 metabolites and 618 genes. Metabolites by compartment: cytosol 792, extracellular space 141.

Subsystems (reactions, genes):
- Exchange/demand reaction: 155, 105
- Transport, extracellular: 145, 114
- Glycerophospholipid metabolism: 109, 12
- Fatty acid synthesis: 77, 3
- Nucleotide interconversion: 53, 25
- Cell wall biosynthesis: 51, 20
- Glycolysis/gluconeogenesis: 30, 28
- Folate metabolism: 23, 17
- Valine, leucine, and isoleucine metabolism: 22, 14
- Pyrimidine synthesis: 22, 15
- Ubiquinone and other terpenoid-quinone biosynthesis: 21, 1
- Pentose phosphate pathway: 19, 18
- Methionine and cysteine metabolism: 18, 20
- Peptide metabolism: 18, 2
- Starch and sucrose metabolism: 18, 6
- Arginine and proline metabolism: 13, 9
- Aminosugar metabolism: 13, 14
- Glycine, serine, alanine, and threonine metabolism: 12, 11
- Pyruvate metabolism: 11, 15
- Vitamin B12 metabolism: 11, 1
- Purine synthesis: 11, 10
- Vitamin B2 metabolism: 11, 9
- Phenylalanine metabolism: 11, 12
- NAD metabolism: 11, 9
- Galactose metabolism: 10, 10
- Terpenoid backbone biosynthesis: 10, 1
- CoA synthesis: 9, 8
- Alanine and aspartate metabolism: 9, 19
- Thiamine metabolism: 9, 12
- Lysine metabolism: 8, 8
- Tryptophan metabolism: 8, 11
- Heme synthesis: 8, 1
- Fructose and mannose metabolism: 8, 7
- Plant polysaccharide degradation: 8, 2
- Purine catabolism: 7, 6
- Pyrimidine catabolism: 7, 7
- Pentose and glucuronate interconversions: 6, 5
- Glutamate metabolism: 6, 5
- Vitamin B6 metabolism: 5, 5
- Reactions with no subsystem: 5, 4
- Nucleotide salvage pathway: 4, 4
- Glutathione metabolism: 4, 2
- Urea cycle: 4, 2
- Squalene and cholesterol synthesis: 4, 3
- Tetrahydrobiopterin metabolism: 3, 2
- Cholesterol metabolism: 3, 2
- Hyaluronan metabolism: 3, 0
- Inositol phosphate metabolism: 3, 1
- Propanoate metabolism: 3, 4
- Tyrosine metabolism: 3, 4
- Others: 2, 2
- Butanoate metabolism: 2, 5
- Fatty acid oxidation: 2, 3
- Drug metabolism: 2, 2
- Nucleotide sugar metabolism: 2, 2
- Lipopolysaccharide biosynthesis: 2, 2
- tRNA Charging: 2, 1
- Miscellaneous: 2, 1
- ROS detoxification: 2, 2
- Benzoate degradation: 1, 1
- Ascorbate and aldarate metabolism: 1, 1
- Biotin metabolism: 1, 2
- N-glycan degradation: 1, 0
- Citric acid cycle: 1, 0
- N-glycan metabolism: 1, 0
- Biosynthesis of siderophore group nonribosomal peptides: 1, 1
- Glyoxylate and dicarboxylate metabolism: 1, 1
- Oxidative phosphorylation: 1, 1
- Sulfur metabolism: 1, 2
- Methane metabolism: 1, 0
- Unassigned: 1, 2